A KEGG organism pathway
Organism: Pseudoalteromonas sp. LC2018020214 (Prokaryotes > Bacteria > other Gammaproteobacteria > Pseudoalteromonas)
The steps and any description are KEGG's general ones. This genome's genes are matched to them by orthology.

Reactions
- O-1-Alk-1-enyl-2-acyl-sn-glycero-3-phosphoethanolamine => 1-(1-Alkenyl)-sn-glycero-3-phosphoethanolamine. O-1-Alk-1-enyl-2-acyl-sn-glycero-3-phosphoethanolamine + H2O <=> 1-(1-Alkenyl)-sn-glycero-3-phosphoethanolamine + Carboxylate (R07379, EC 3.1.1.4). Catalysed by phospholipase A1/A2: JG479_00840.
- 1-Radyl-2-acyl-sn-glycero-3-phosphocholine => 1-Organyl-2-lyso-sn-glycero-3-phosphocholine. 1-Radyl-2-acyl-sn-glycero-3-phosphocholine + H2O <=> 1-Organyl-2-lyso-sn-glycero-3-phosphocholine + Carboxylate (R07387, EC 3.1.1.4). Catalysed by phospholipase A1/A2: JG479_00840.

The pathway described above: Ether lipid metabolism - Pseudoalteromonas sp. LC2018020214
KEGG pathway pslc00565
Class: Metabolism > Lipid metabolism
